Pathway: Biosynthesis of nucleotide sugars - Kwoniella pini
KEGG pathway kpin01250
Organism: Kwoniella pini (Eukaryotes > Fungi > Basidiomycetes > Tremellomycetes)
Genes are placed on KEGG's reference pathway by orthology. The organism may not use every step.
Class: Pathway map

UDP-GlcNAc biosynthesis, eukaryotes, Fru-6P => UDP-GlcNAc (module M00892, complete in this genome)
Step 1: D-Fructose 6-phosphate => D-Glucosamine 6-phosphate. L-Glutamine + D-Fructose 6-phosphate <=> L-Glutamate + D-Glucosamine 6-phosphate (R00768, EC 2.6.1.16). Catalysed by glutamine---fructose-6-phosphate transaminase (isomerizing): I206_104688 (30170595).
Step 2: D-Glucosamine 6-phosphate => N-Acetyl-D-glucosamine 6-phosphate. Acetyl-CoA + D-Glucosamine 6-phosphate <=> CoA + N-Acetyl-D-glucosamine 6-phosphate (R02058, EC 2.3.1.4). Catalysed by glucosamine-phosphate N-acetyltransferase: I206_107193 (30173631).
Step 3: N-Acetyl-D-glucosamine 6-phosphate <=> N-Acetyl-alpha-D-glucosamine 1-phosphate (R08193, EC 5.4.2.3). Catalysed by phosphoacetylglucosamine mutase: I206_107434 (30174130).
Step 4: N-Acetyl-alpha-D-glucosamine 1-phosphate => UDP-N-acetyl-alpha-D-glucosamine. UTP + N-Acetyl-alpha-D-glucosamine 1-phosphate <=> Diphosphate + UDP-N-acetyl-alpha-D-glucosamine (R00416, EC 2.7.7.23). Catalysed by UDP-N-acetylglucosamine/UDP-N-acetylgalactosamine diphosphorylase: I206_106863 (30173960).

GDP-Man biosynthesis, Man => GDP-Man (module M01015, complete in this genome)
Step 1: D-Mannose => D-Mannose 6-phosphate. ATP + D-Mannose <=> ADP + D-Mannose 6-phosphate (R01326, EC 2.7.1.1). Catalysed by hexokinase: I206_103359 (30170004), I206_102846 (30171567).
Step 2: D-Mannose 6-phosphate <=> D-Mannose 1-phosphate (R01818, EC 5.4.2.8). Catalysed by phosphomannomutase: I206_100529 (30169167).
Step 3: D-Mannose 1-phosphate => GDP-mannose. GTP + D-Mannose 1-phosphate <=> Diphosphate + GDP-mannose (R00885, EC 2.7.7.13). Catalysed by mannose-1-phosphate guanylyltransferase: I206_105452 (30172011), I206_106596 (30175882).

GDP-L-Fuc biosynthesis, GDP-Man => GDP-L-Fuc (module M01016, complete in this genome)
Step 1: GDP-mannose => GDP-4-dehydro-6-deoxy-D-mannose. GDP-mannose <=> GDP-4-dehydro-6-deoxy-D-mannose + H2O (R00888, EC 4.2.1.47). Catalysed by GDPmannose 4,6-dehydratase: I206_103096 (30170269).
Step 2: GDP-4-dehydro-6-deoxy-D-mannose => GDP-L-fucose. GDP-L-fucose + NADP+ <=> GDP-4-dehydro-6-deoxy-D-mannose + NADPH + H+ (R05692, EC 1.1.1.271). Catalysed by GDP-L-fucose synthase: I206_100844 (30168851).

UDP-Galf biosynthesis, UDP-Glc => UDP-Galf (module M01004, complete in this genome)
Step 1: UDP-glucose <=> UDP-alpha-D-galactose (R00291, EC 5.1.3.2). Catalysed by UDP-glucose 4-epimerase: I206_106337 (30175508).
Step 2: UDP-alpha-D-galactose <=> UDP-alpha-D-galactofuranose (R00505, EC 5.4.99.9). Catalysed by UDP-galactopyranose mutase: I206_105160 (30172299).

UDP-Glc biosynthesis, Glc => UDP-Glc (module M00549, partly present)
Step 1: alpha-D-Glucose => alpha-D-Glucose 6-phosphate. ATP + alpha-D-Glucose <=> ADP + alpha-D-Glucose 6-phosphate (R01786, EC 2.7.1.1). Catalysed by hexokinase: I206_103359, I206_102846.
Step 2: alpha-D-Glucose 6-phosphate => D-Glucose 1-phosphate. Reaction R00959. No gene is listed for this step.
Step 3: D-Glucose 1-phosphate => UDP-glucose. UTP + D-Glucose 1-phosphate <=> Diphosphate + UDP-glucose (R00289, EC 2.7.7.9). Catalysed by UTP--glucose-1-phosphate uridylyltransferase: I206_100278 (30169416).

UDP-Xyl/L-Ara biosynthesis, UDP-Glc => UDP-Xyl => UDP-L-Ala (module M00997, partly present)
Step 1: UDP-glucose => UDP-glucuronate. UDP-glucose + H2O + 2 NAD+ <=> UDP-glucuronate + 2 NADH + 2 H+ (R00286, EC 1.1.1.22). Catalysed by UDPglucose 6-dehydrogenase: I206_107834 (30174535).
Step 2: UDP-glucuronate => UDP-D-xylose. UDP-glucuronate <=> UDP-D-xylose + CO2 (R01384, EC 4.1.1.35). Catalysed by UDP-glucuronate decarboxylase: I206_105450 (30172013).
Step 3: UDP-D-xylose <=> UDP-L-arabinose. Reaction R01473. No gene is listed for this step.

Further reactions
D-Fructose 6-phosphate <=> D-Mannose 6-phosphate. D-Mannose 6-phosphate <=> D-Fructose 6-phosphate (R00772, EC 5.3.1.8). Catalysed by mannose-6-phosphate isomerase: I206_101984 (30175293), I206_106789 (30175693).
N-Acetyl-alpha-D-galactosamine 1-phosphate => UDP-N-acetyl-D-galactosamine. UTP + N-Acetyl-alpha-D-galactosamine 1-phosphate <=> Diphosphate + UDP-N-acetyl-D-galactosamine (R10183, EC 2.7.7.83). Catalysed by UDP-N-acetylglucosamine/UDP-N-acetylgalactosamine diphosphorylase: I206_106863.
myo-Inositol => D-Glucuronate. myo-Inositol + Oxygen <=> D-Glucuronate + H2O (R01184, EC 1.13.99.1). Catalysed by inositol oxygenase: I206_107263 (30173561).
alpha-D-Glucose 6-phosphate <=> D-Fructose 6-phosphate (R13199, EC 5.3.1.9). Catalysed by glucose-6-phosphate isomerase: I206_103273 (30170090).
D-Fructose => D-Fructose 6-phosphate. ATP + D-Fructose <=> ADP + D-Fructose 6-phosphate (R00760, EC 2.7.1.1). Catalysed by hexokinase: I206_103359, I206_102846.
D-Glucosamine => D-Glucosamine 6-phosphate. ATP + D-Glucosamine <=> ADP + D-Glucosamine 6-phosphate (R01961, EC 2.7.1.1). Catalysed by hexokinase: I206_103359, I206_102846.

Modules complete in this genome
UDP-GlcNAc biosynthesis, eukaryotes, Fru-6P => UDP-GlcNAc (M00892)
GDP-L-Fuc biosynthesis, GDP-Man => GDP-L-Fuc (M01016)
UDP-Galf biosynthesis, UDP-Glc => UDP-Galf (M01004)
GDP-Man biosynthesis, Man => GDP-Man (M01015)
GDP-Man biosynthesis, Fru-6P => GDP-Man (M01000)
